Galactose metabolism in Gardnerella vaginalis JCP7672
Subsystem of 1261060.4 (emmamglass/Gardnerella_Pangenome), a genome-scale metabolic model of Gardnerella vaginalis JCP7672. It holds 16 reactions and 17 genes.
The model file names no subsystems; reactions are grouped by the subsystem or pathway that their identifiers have in BiGG, VMH, KEGG or MetaCyc, so a group may be only a fragment of its pathway.
Gene identifiers with a prefix, such as alus:STSP2_02529, appear to be sequence matches in KEGG and can belong to other species.

1. Galactan Galactohydrolase, EC 3.2.1.145, 3.2.1.23
   H2O → beta D-Galactose  (cytosol)
   Genes: alus:STSP2_02529 or lrs:PX52LOC_03356 or arh:AHiyo8_44430 or tit:Thit_0052 or gvh:HMPREF9231_1385

2. Lactose galactohydrolase, EC 3.2.1.108
   beta-Lactose + H2O ⇌ ALPHA-D-GLUCOSE + beta D-Galactose  (cytosol)
   Genes: alus:STSP2_02529 or lrs:PX52LOC_03356 or tit:Thit_0052 or gvh:HMPREF9231_1385

3. Sucrose Alpha-Glucohydrolase, EC 3.2.1.10, 3.2.1.20, 3.2.1.26
   Sucrose + H2O ⇌ D-Fructose + ALPHA-D-GLUCOSE  (cytosol)
   Genes: gvh:HMPREF9231_0082 or bfr:BF1397 or ane:AN27039_2097

4. Melibiose Galactohydrolase, EC 3.2.1.22
   Melibiose + H2O ⇌ alpha-D-Galactose + ALPHA-D-GLUCOSE  (cytosol)
   Genes: bcor:BCOR_0138

5. R06070, EC 3.2.1.-, 3.2.1.22
   Melitose + H2O ⇌ Sucrose + alpha-D-Galactose  (cytosol)
   Genes: bcor:BCOR_0138

6. R03634, EC 3.2.1.22
   Stachyose + H2O ⇌ Melitose + alpha-D-Galactose  (cytosol)
   Genes: bcor:BCOR_0138

7. 4-epimerase, EC 5.1.3.2
   UDP-glucose ⇌ UDP-galactose  (cytosol)
   Genes: con:TQ29_09885 or gvg:HMPREF0421_21174

8. UDP-D-galactopyranose furanomutase, EC 5.4.99.9
   UDP-galactose ⇌ UDP-D-galacto-1,4-furanose  (cytosol)
   Genes: gvg:HMPREF0421_20414 or lacy:A4V08_23345

9. UDPglucose:alpha-D-galactose-1-phosphate uridylyltransferase, EC 2.7.7.12
   UDP-glucose + D-Galactose 1-phosphate ⇌ UDP-galactose + Glucose-1-phosphate  (cytosol)
   Genes: gvh:HMPREF9231_0356 or gvg:HMPREF0421_21097

10. Protein-N(pai)-phosphohistidine:sugar N(pai)-phosphotransferase, EC 2.7.1.69
   beta-Lactose + Protein N-pros-phosphohistidine ⇌ Lactose-6-phosphate + Protein histidine  (cytosol)
   Genes: erm:EYR00_14535

11. Manninotriose Galactohydrolase, EC 3.2.1.22
   Manninotriose + H2O ⇌ Galactose + Melibiose  (cytosol)
   Genes: bcor:BCOR_0138

12. ATP:D-galactose 1-phosphotransferase, EC 2.7.1.6
   ATP + Galactose ⇌ D-Galactose 1-phosphate + ADP + H+  (cytosol)
   Genes: gvg:HMPREF0421_21182

13. Galactosylglycerol Galactohydrolase, EC 3.2.1.22
   Galactosylglycerol + H2O ⇌ Glycerol + Galactose  (cytosol)
   Genes: bcor:BCOR_0138

14. Melibiitol Galactohydrolase, EC 3.2.1.22
   Melibiitol + H2O ⇌ Sorbitol + Galactose  (cytosol)
   Genes: bcor:BCOR_0138

15. Epimelibiose Galactohydrolase, EC 3.2.1.22
   Epimelibiose + H2O ⇌ D-Mannose + Galactose  (cytosol)
   Genes: bcor:BCOR_0138

16. 3-O-Alpha-D-Galactosyl-1D-Myo-Inositol Galactohydrolase, EC 3.2.1.22
   Galactinol + H2O ⇌ Galactose + L-Inositol  (cytosol)
   Genes: bcor:BCOR_0138

Genes: alus:STSP2_02529, lrs:PX52LOC_03356, arh:AHiyo8_44430, tit:Thit_0052, gvh:HMPREF9231_1385, gvg:HMPREF0421_21182, gvg:HMPREF0421_20414, lacy:A4V08_23345, con:TQ29_09885, gvg:HMPREF0421_21174, gvh:HMPREF9231_0356, gvg:HMPREF0421_21097, gvh:HMPREF9231_0082, bfr:BF1397, ane:AN27039_2097, erm:EYR00_14535, bcor:BCOR_0138